Cardiolipin Biosynthesis CL(14:0/16:1(9Z)/18:3(9Z,12Z,15Z)/22:1(13Z)) (SMP0096670, PW097693)

Organism: Drosophila melanogaster
Category: Metabolite Pathway / Metabolic

Summary:
Cardiolipin (CL) is an important component of the inner mitochondrial membrane where it constitutes about 20% of the total lipid composition. It is essential for the optimal function of numerous enzymes that are involved in mitochondrial energy metabolism (Wikipedia). Cardiolipin biosynthesis occurs mainly in the mitochondria, but there also exists an alternative synthesis route for CDP-diacylglycerol that takes place in the endoplasmic reticulum. This second route may supplement this pathway. All membrane-localized enzymes are coloured dark green in the image. First, dihydroxyacetone phosphate (or glycerone phosphate) from glycolysis is used by the cytosolic enzyme glycerol-3-phosphate dehydrogenase [NAD(+)] to synthesize sn-glycerol 3-phosphate. Second, the mitochondrial outer membrane enzyme glycerol-3-phosphate acyltransferase esterifies an acyl-group to the sn-1 position of sn-glycerol 3-phosphate to form 1-acyl-sn-glycerol 3-phosphate (lysophosphatidic acid or LPA). Third, the enzyme 1-acyl-sn-glycerol-3-phosphate acyltransferase converts LPA into phosphatidic acid (PA or 1,2-diacyl-sn-glycerol 3-phosphate) by esterifying an acyl-group to the sn-2 position of the glycerol backbone. PA is then transferred to the inner mitochondrial membrane to continue cardiolipin synthesis. Fourth, magnesium-dependent phosphatidate cytidylyltransferase catalyzes the conversion of PA into CDP-diacylglycerol. Fifth, CDP-diacylglycerol--glycerol-3-phosphate 3-phosphatidyltransferase synthesizes phosphatidylglycerophosphate (PGP). Sixth, phosphatidylglycerophosphatase and protein-tyrosine phosphatase dephosphorylates PGP to form phosphatidylglycerol (PG). Last, cardiolipin synthase catalyzes the synthesis of cardiolipin by transferring a phosphatidyl group from a second CDP-diacylglycerol to PG. It requires a divalent metal cation cofactor.

Reactions and transport:
1. NADH + Dihydroxyacetone phosphate + Hydrogen Ion => NAD + Glycerol 3-phosphate; catalyst: Glycerol-3-phosphate dehydrogenase [NAD(+)], cytoplasmic (Gpdh)
2. Tetradecanoyl-CoA + Glycerol 3-phosphate => Coenzyme A + LPA(14:0/0:0); catalyst: BcDNA.GH07066 (mino)
3. LPA(14:0/0:0) + Palmitoleyl-CoA => Coenzyme A + PA(14:0/16:1(9Z)); catalyst: 1-acyl-sn-glycerol-3-phosphate acyltransferase (Agpat1)
4. Transport: PA(14:0/16:1(9Z)) [Mitochondrial Outer Membrane] => PA(14:0/16:1(9Z)) [Mitochondrial Inner Membrane]
5. Cytidine triphosphate + PA(14:0/16:1(9Z)) => CDP-DG(14:0/16:1(9Z)) + Pyrophosphate; catalyst: Phosphatidate cytidylyltransferase (CdsA-RA); EC 2.7.7.41
6. CDP-DG(14:0/16:1(9Z)) + Glycerol 3-phosphate => Cytidine monophosphate + PGP(14:0/16:1(9Z)); catalyst: CDP-diacylglycerol--glycerol-3-phosphate 3-phosphatidyltransferase (PL D); EC 2.7.8.5
7. Water + PGP(14:0/16:1(9Z)) => PG(14:0/16:1(9Z)) + Phosphate; catalyst: Phosphatidylglycerophosphatase and protein-tyrosine phosphatase 1 (PTPMT1)
8. CDP-DG(18:3(9Z,12Z,15Z)/22:1(13Z)) + PG(14:0/16:1(9Z)) => Cytidine monophosphate + CL(14:0/16:1(9Z)/18:3(9Z,12Z,15Z)/22:1(13Z)); catalyst: Probable cardiolipin synthase (CMP-forming) (CLS)

Linked pathways:
Glycolysis via Dihydroxyacetone phosphate

Proteins:
Phosphatidate cytidylyltransferase (CdsA-RA, B6IDT4); BcDNA.GH07066 (mino, Q9Y137); 1-acyl-sn-glycerol-3-phosphate acyltransferase (Agpat1, Q9VYJ4); Glycerol-3-phosphate dehydrogenase [NAD(+)], cytoplasmic (Gpdh, Q9VML0); CDP-diacylglycerol--glycerol-3-phosphate 3-phosphatidyltransferase (PL D, Q9VE36); Phosphatidylglycerophosphatase and protein-tyrosine phosphatase 1 (PTPMT1, Q9VCI6); Probable cardiolipin synthase (CMP-forming) (CLS, Q9VBN4)

Metabolites:
CDP-DG(14:0/16:1(9Z)); CDP-DG(18:3(9Z,12Z,15Z)/22:1(13Z)); CL(14:0/16:1(9Z)/18:3(9Z,12Z,15Z)/22:1(13Z)); Coenzyme A; Cytidine monophosphate; Cytidine triphosphate; Dihydroxyacetone phosphate; Glycerol 3-phosphate; Hydrogen Ion; LPA(14:0/0:0); NAD; NADH; PA(14:0/16:1(9Z)); PG(14:0/16:1(9Z)); PGP(14:0/16:1(9Z)); Palmitoleyl-CoA; Phosphate; Pyrophosphate; Tetradecanoyl-CoA; Water

References:
PMID 21676256, PMID 22409430, PMID 21985965, PMID 10731132, PMID 12537568, PMID 12537572